GCA_003697165.2 (dienerlab/2026_strain_course): 4-hydroxyphenylacetate degradation
Organism: an organism or community that the file does not name
4 reactions and 8 genes.

1. 4-hydroxy-2-oxo-heptandioate succinate semialdehyde-lyase (pyruvate-forming) (rxn01202_c0), EC 4.1.2.52
   4-Hydroxy-2-ketopimelate ⇌ Pyruvate + 4-Oxobutanoate  (cytosol)
   Genes: CP033092_2_1594 or CP033092_2_585
   KEGG R01645; MetaNetX MNXR95000

2. Succinate-semialdehyde:NADP+ oxidoreductase (rxn00509_c0), EC 1.2.1.79
   H2O + NADP + 4-Oxobutanoate → 2 H+ + NADPH + Succinate  (cytosol)
   Genes: CP033092_2_1142 or CP033092_2_117 or CP033092_2_2327 or CP033092_2_2393 or CP033092_2_2416 or CP033092_2_3471
   KEGG R00714; MetaNetX MNXR104541

3. rxn01203 (rxn01203_c0), EC 4.1.2.52
   2,4-Dihydroxyhept-2-enedioate → Pyruvate + 4-Oxobutanoate  (cytosol)
   Genes: CP033092_2_1594 or CP033092_2_585
   KEGG R01645; MetaNetX MNXR95000

4. 5-carboxymethyl-2-hydroxymuconic-semialdehyde:NAD+ oxidoreductase (rxn03055_c0), EC 1.2.1.60
   H2O + NAD + 5-Carboxymethyl-2-hydroxymuconic semialdehyde ⇌ 2 H+ + NADH + 5-Carboxymethyl-2-hydroxymuconate  (cytosol)
   Genes: CP033092_2_1142 or CP033092_2_117 or CP033092_2_2327 or CP033092_2_2393 or CP033092_2_2416 or CP033092_2_3471
   KEGG R04418; MetaNetX MNXR94997